ABC transporters - rtea
KEGG pathway rtea02010
Organism: rtea
Projected from a reference pathway through KEGG orthologs, so not all of it need apply to this organism.
Class: Environmental Information Processing > Membrane transport

The ATP-binding cassette (ABC) transporters form one of the largest known protein families, and are widespread in bacteria, archaea, and eukaryotes. They couple ATP hydrolysis to active transport of a wide variety of substrates such as ions, sugars, lipids, sterols, peptides, proteins, and drugs. The structure of a prokaryotic ABC transporter usually consists of three components; typically two integral membrane proteins each having six transmembrane segments, two peripheral proteins that bind and hydrolyze ATP, and a periplasmic (or lipoprotein) substrate-binding protein. Many of the genes for the three components form operons as in fact observed in many bacterial and archaeal genomes. On the other hand, in a typical eukaryotic ABC transporter, the membrane spanning protein and the ATP-binding protein are fused, forming a multi-domain protein with the membrane-spanning domain (MSD) and the nucleotide-binding domain (NBD).

Interactions and regulation (reference wiring, genes placed by orthology):
Key: -> activation, -| inhibition, => induced expression, =| repressed expression, --- binding, -+- dissociation, ..> indirect effect, -/- lost interaction, ... state change.
Sulfate/Thiosulfate is linked to cysW (relation type not given)
Orthophosphate is linked to HK414_15080 [pstS]/HK414_18540 [pstS] (relation type not given)
Nitrate/Nitrite/Cyanate is linked to the complex of HK414_19260 [nrtC] + ntrB + HK414_19250 [nrtA] (relation type not given)
Orthophosphoric monoester is linked to HK414_01885 [phnD] (relation type not given)
Capsular polysaccharide is linked to the complex of HK414_07105 [kpsT] + HK414_07100 [kpsE] (relation type not given)
Alkanesulfonate is linked to the complex of HK414_12695 [ssuB]/HK414_24160 [ssuB] + HK414_06860 [ssuC] group (HK414_06860 [ssuC], HK414_13235 [ssuC], HK414_24150 [ssuC], HK414_24165 [ssuC]) + HK414_12690 [ssuA]/HK414_24170 [ssuA] (relation type not given)
L-Glutamate/L-Aspartate is linked to the complex of HK414_21300 [gltL] + HK414_21305 [gltK] + HK414_21315 [gltI] (relation type not given)
Molybdate is linked to HK414_18100 [modA] (relation type not given)
Maltose/Maltodextrin is linked to ugpC (relation type not given)
Galactose oligosaccharide/Cyclomaltodextrin/Maltodextrin is linked to ugpC (relation type not given)
L-Valine/L-Leucine/L-Isoleucine is linked to the complex of HK414_00430 [livF] group (HK414_00430 [livF], HK414_03140 [livF], HK414_04180 [livF], HK414_18125 [livF], HK414_19385 [livF]) + HK414_14320 [livG]/HK414_21435 [livG]/HK414_16315 [livG] + HK414_13315 [livM]/HK414_18135 [livM]/HK414_28205 [livM] + HK414_01760 [livH] group (HK414_01760 [livH], HK414_06580 [livH], HK414_11085 [livH], HK414_18280 [livH]) + HK414_01575 [livK] group (HK414_01575 [livK], HK414_04165 [livK], HK414_06220 [livK], HK414_12905 [livK], HK414_13325 [livK], HK414_19215 [livK], HK414_28195 [livK]) (relation type not given)
Melibiose/Raffinose/Isomaltotriose is linked to ugpC (relation type not given)
Mannitol/D-Sorbitol is linked to ugpC (relation type not given)
Urea is linked to the complex of urtE + urtD + urtB + urtA (relation type not given)
Sucrose/Maltose/alpha,alpha-Trehalose is linked to ugpC (relation type not given)
Cellobiose is linked to ugpC (relation type not given)
alpha-1,5-L-Arabinobiose/alpha-1,5-L-Arabinotriose/alpha-1,5-L-Arabinotetraose is linked to ugpC (relation type not given)
Chitobiose is linked to ugpC (relation type not given)
Phospholipid is linked to the complex of HK414_02775 [mlaF] + HK414_22725 [mlaC] + mlaD/HK414_03415 [mlaD] + HK414_22720 [mlaB] (relation type not given)
D-Glucose/D-Mannose is linked to ugpC (relation type not given)
Adenosine/Inosine/Uridine is linked to HK414_27705 [bmpA] (relation type not given)
AI-2/D-Ribose/D-Xylose is linked to HK414_10430 [rbsC] (relation type not given)
D-Galactofuranose is linked to yjfF (relation type not given)
sn-Glycerol 3-phosphate is linked to HK414_05705 [ugpC] (relation type not given)

Genes:
HK414_13170: sulfate ABC transporter substrate-binding protein [K23163]
cysW (HK414_15015): sulfate ABC transporter permease subunit CysW [K02047]
HK414_19250: ABC transporter substrate-binding protein [K15576]
ntrB (HK414_24990): nitrate ABC transporter permease [K15577]
HK414_19260: ABC transporter ATP-binding protein [K15578; EC 7.3.2.4]
HK414_12690: ABC transporter substrate-binding protein [K15553]
HK414_24170: ABC transporter substrate-binding protein [K15553]
HK414_06860: ABC transporter permease subunit [K15554]
HK414_13235: ABC transporter permease subunit [K15554]
HK414_24150: ABC transporter permease subunit [K15554]
HK414_24165: ABC transporter permease subunit [K15554]
HK414_12695: ABC transporter ATP-binding protein [K15555; EC 7.6.2.14]
HK414_24160: ABC transporter ATP-binding protein [K15555; EC 7.6.2.14]
HK414_18100: substrate-binding domain-containing protein [K02020]
ugpC (HK414_13190): sn-glycerol-3-phosphate ABC transporter ATP-binding protein UgpC [K10112; EC 7.5.2.-]
ugpC (HK414_22005): sn-glycerol-3-phosphate ABC transporter ATP-binding protein UgpC [K10112; EC 7.5.2.-]
HK414_08610: sugar-binding protein [K10546]
HK414_08600: sugar ABC transporter permease [K10547]
HK414_22725: ABC transporter substrate-binding protein [K07323]
HK414_03415: MCE family protein [K02067]
mlaD (HK414_22735): outer membrane lipid asymmetry maintenance protein MlaD [K02067]
HK414_22720: STAS domain-containing protein [K07122]
HK414_02775: ATP-binding cassette domain-containing protein [K02065]
HK414_27705: BMP family ABC transporter substrate-binding protein [K07335]
HK414_10430: ABC transporter permease [K10440]
yjfF (HK414_08650): sugar ABC transporter permease YjfF [K23509]
HK414_05705: sn-glycerol-3-phosphate import ATP-binding protein UgpC [K05816; EC 7.6.2.10]
HK414_15080: hypothetical protein [K02040]
HK414_18540: hypothetical protein [K02040]
HK414_01885: PhnD/SsuA/transferrin family substrate-binding protein [K02044]
HK414_21315: amino acid ABC transporter substrate-binding protein [K10001]
HK414_21305: amino acid ABC transporter permease [K10002]
HK414_21300: amino acid ABC transporter ATP-binding protein [K10004; EC 7.4.2.1]
HK414_01575: branched-chain amino acid ABC transporter substrate-binding protein [K01999]
HK414_04165: amino acid ABC transporter substrate-binding protein [K01999]
HK414_06220: ABC transporter substrate-binding protein [K01999]
HK414_12905: ABC transporter substrate-binding protein [K01999]
HK414_13325: ABC transporter substrate-binding protein [K01999]
HK414_19215: branched-chain amino acid ABC transporter substrate-binding protein [K01999]
HK414_28195: ABC transporter substrate-binding protein [K01999]
HK414_01760: branched-chain amino acid ABC transporter permease [K01997]
HK414_06580: branched-chain amino acid ABC transporter permease [K01997]
HK414_11085: branched-chain amino acid ABC transporter permease [K01997]
HK414_18280: branched-chain amino acid ABC transporter permease [K01997]
HK414_13315: branched-chain amino acid ABC transporter permease [K01998]
HK414_18135: branched-chain amino acid ABC transporter permease [K01998]
HK414_28205: branched-chain amino acid ABC transporter permease [K01998]
HK414_14320: ABC transporter ATP-binding protein [K01995]
HK414_21435: ABC transporter ATP-binding protein [K01995]
HK414_16315: ABC transporter ATP-binding protein [K01995]
HK414_00430: ABC transporter ATP-binding protein [K01996]
HK414_03140: ABC transporter ATP-binding protein [K01996]
HK414_04180: ABC transporter ATP-binding protein [K01996]
HK414_18125: ABC transporter ATP-binding protein [K01996]
HK414_19385: ABC transporter ATP-binding protein [K01996]
urtA (HK414_04710): urea ABC transporter substrate-binding protein [K11959]
urtB (HK414_00750): urea ABC transporter permease subunit UrtB [K11960]
urtD (HK414_04725): urea ABC transporter ATP-binding protein UrtD [K11962]
urtE (HK414_00765): urea ABC transporter ATP-binding subunit UrtE [K11963]
urtE (HK414_04730): urea ABC transporter ATP-binding subunit UrtE [K11963]
HK414_14760: ABC transporter permease [K13895]
HK414_07100: chain-length determining protein [K10107]
HK414_07105: ABC transporter ATP-binding protein [K09689; EC 7.6.2.12]
